One subsystem of Generated from BioCyc Pathway/Genome Database (ErlonMendes/Engenharia-Quimica-MATLAB), a genome-scale metabolic model of Clostridium acetobutylicum ATCC 824: 5 reactions and 1 gene.

1. GDP diphosphokinase, EC 2.7.6.5
   ATP + GDP → AMP + ppGpp  (CCO-CYTOSOL)

2. Guanosine-3',5'-bis(diphosphate) 3'-pyrophosphohydrolase, EC 3.1.7.2
   ppGpp + H2O → H+ + diphosphate + GDP  (CCO-CYTOSOL)

3. ATP:GTP 3'-pyrophosphotransferase, EC 2.7.6.5
   GTP + ATP → pppGpp + AMP  (CCO-CYTOSOL)
   Genes: CA_C2274

4. Guanosine 3'-diphosphate 5'-triphosphate 5'-phosphohydrolase, EC 3.6.1.40
   H2O + pppGpp → H+ + phosphate + ppGpp  (CCO-CYTOSOL)

5. guanosine 3'-diphosphate 5'-triphosphate 3'-diphosphatase, EC 3.1.7.2
   pppGpp + H2O → H+ + GTP + diphosphate  (CCO-CYTOSOL)

Subsystem: ppGpp biosynthesis